output_orthofinder_from_LF82 (PaulineGHG/aucomana): lipid IVA biosynthesis (2,3-diamino-2,3-dideoxy-D-glucopyranose-containing)
Organism: an organism or community that the file does not name
4 reactions and 4 genes.

1. UDP-3-O-[3-hydroxymyristoyl] glucosamine N-acyltransferase
   a (3R)-3-hydroxydodecanoyl-[acp] + UDP-3-N-[(3R)-3-hydroxyhexanoyl]-α-3-amino-3-deoxy-D-glucosamine => UDP-2-N-[(3R)-3-hydroxydodecanoyl]-3-N-[(3R)-3-hydroxyhexanoyl]-α-3-amino-3-deoxy-D-glucosamine + a soluble [acyl-carrier protein] + H+  (cytosol)
   Genes: EC042_0177

2. UDP-2,3-diacylglucosamine hydrolase
   UDP-2-N-[(3R)-3-hydroxydodecanoyl]-3-N-[(3R)-3-hydroxyhexanoyl]-α-3-amino-3-deoxy-D-glucosamine + H2O => lipid X (Brucella) + UMP + 2 H+  (cytosol)
   Genes: EC042_0567

3. Lipid-A-disaccharide synthase
   lipid X (Brucella) + UDP-2-N-[(3R)-3-hydroxydodecanoyl]-3-N-[(3R)-3-hydroxyhexanoyl]-α-3-amino-3-deoxy-D-glucosamine => dephospho-lipid IVA (Brucella) + UDP + H+  (cytosol)
   Genes: EC042_0180

4. Tetraacyldisaccharide 4'-kinase
   dephospho-lipid IVA (Brucella) + ATP => lipid IVA (Brucella) + ADP + H+  (cytosol)
   Genes: EC042_1005

Genes: EC042_0177, EC042_0567, EC042_0180, EC042_1005